One subsystem of Model Exported from COBRA Toolbox (hongzhonglu/yeast_GEM_multi_omics_analysis), a genome-scale metabolic model of Saccharomyces cerevisiae S288C: 12 reactions and 1 gene.

- GDP (s_0740) <-> GDP (s_0739) in the cytoplasm. GDP transport, no gene assigned.
- H+ (s_0794) <-> H+ (s_0797) in the cytoplasm. H+ diffusion, no gene assigned.
- H2O (s_0803) <-> H2O (s_0806) in the cytoplasm. water diffusion, no gene assigned.
- ceramide backbone (s_3721) -> ceramide backbone (s_3722) in the cytoplasm. ceramide transport, no gene assigned. pseudo-reaction part of the SLIMEr formalism (PR #112); units in mg/gDWh
- inositol phosphomannosylinositol phosphoceramide backbone (s_0859) -> inositol phosphomannosylinositol phosphoceramide backbone (s_3723) in the cytoplasm. inositol phosphomannosylinositol phosphoceramide transport, no gene assigned. pseudo-reaction part of the SLIMEr formalism (PR #112); units in mg/gDWh
- inositol-P-ceramide backbone (s_0892) -> inositol-P-ceramide backbone (s_3724) in the cytoplasm. inositol-P-ceramide transport, no gene assigned. pseudo-reaction part of the SLIMEr formalism (PR #112); units in mg/gDWh
- mannosylinositol phosphorylceramide backbone (s_1114) -> mannosylinositol phosphorylceramide backbone (s_3725) in the cytoplasm. mannosylinositol phosphorylceramide transport, no gene assigned. pseudo-reaction part of the SLIMEr formalism (PR #112); units in mg/gDWh
- H2O + Ca(2+) + ATP -> H+ + phosphate + Ca(2+) + ADP in the cytoplasm. Calcium-transporting ATPase 2 (EC 3.6.3.8) (Golgi Ca(2+)-ATPase), encoded by PMR1. added after new annotation (PR #142)
- phosphate (s_1322) <-> phosphate (s_1325) in the cytoplasm. phosphate transport, no gene assigned.
- UDP (s_1538) <-> UDP (s_1539) in the cytoplasm. UDP transport, no gene assigned. added after Gapfilling (PR #185); unknown transporter
- UMP (s_1545) <-> UMP (s_1546) in the cytoplasm. UMP transport, no gene assigned.
- UDP-N-acetyl-alpha-D-glucosamine (s_1544) <-> UDP-N-acetyl-alpha-D-glucosamine (s_4025) in the cytoplasm. UDP-N-acetyl-alpha-D-glucosamine transport, no gene assigned.

Subsystem: Transport [c, g]